One subsystem of KBase model GCF_000212395.1, a genome-scale metabolic model of Thermodesulfobium narugense DSM 14796: 3 reactions and 1 gene.
The model file names no subsystems; reactions are grouped by the subsystem or pathway that their identifiers have in BiGG, VMH, KEGG or MetaCyc, so a group may be only a fragment of its pathway.

reaction | equation | compartment | EC | gene rule | PMID
L-Isoleucine:2-oxoglutarate aminotransferase | 2-Oxoglutarate + L-Isoleucine ⇌ L-Glutamate + 3MOP | cytosol | 2.6.1.42 | THENA_RS05195 | -
L-Valine:2-oxoglutarate aminotransferase | 2-Oxoglutarate + L-Valine ⇌ L-Glutamate + 3-Methyl-2-oxobutanoate | cytosol | 2.6.1.42, 2.6.1.6 | THENA_RS05195 | -
L-Leucine:2-oxoglutarate aminotransferase | 2-Oxoglutarate + L-Leucine ⇌ L-Glutamate + 4MOP | cytosol | 2.6.1.42, 2.6.1.6, 2.6.1.67 | THENA_RS05195 | -

Subsystem: Valine, leucine and isoleucine degradation